Biotin metabolism in Firmicutes bacterium CAG:341 (metagenomic species pangenome msp_0709)
Subsystem of Gut microbiome atlas model msp_0709, a genome-scale metabolic model of Firmicutes bacterium CAG:341 (metagenomic species pangenome msp_0709). It holds 4 reactions.
The model file names no subsystems; reactions are grouped by the subsystem or pathway that their identifiers have in BiGG, VMH, KEGG or MetaCyc, so a group may be only a fragment of its pathway.

reaction | equation | compartment | EC | gene rule | PMID
Biotin:CoA ligase (AMP-forming) | PPi + Biotinyl-5-AMP → ATP + H+ + BIOT | cytosol | 6.2.1.11, 6.3.4.9, 6.3.4.10, 6.3.4.11, 6.3.4.15 | - | -
7,8-Diaminononanoate:carbon-dioxide cyclo-ligase | ATP + CO2 + 7-8-Diaminononanoate → ADP + Phosphate + 3 H+ + Dethiobiotin | cytosol | 6.3.3.3 | - | -
S-Adenosyl-L-methionine:8-amino-7-oxononanoate aminotransferase | 7-8-Diaminononanoate + S-Adenosyl-4-methylthio-2-oxobutanoate → S-Adenosyl-L-methionine + 8-Amino-7-oxononanoate | cytosol | 2.6.1.62 | - | -
Biotinyl-5'-AMP:apo-[carboxylase] ligase (AMP-forming) | Biotinyl-5-AMP + Apo-[carboxylase] → AMP + Holo-[carboxylase] | cytosol | 6.3.4.9, 6.3.4.10, 6.3.4.11, 6.3.4.15 | - | -